Pathway: Caprolactam degradation - Shigella flexneri 2457T (serotype 2a)
KEGG pathway sfx00930
Organism: Shigella flexneri 2457T (serotype 2a) (Prokaryotes > Bacteria > Enterobacteria > Shigella)
Derived from the reference map by orthology, which does not show that the pathway is active here.
Class: Metabolism > Xenobiotics biodegradation and metabolism

[Reactions]
  5-Carboxy-2-pentenoyl-CoA => (3S)-3-Hydroxyadipyl-CoA. 5-Carboxy-2-pentenoyl-CoA + H2O <=> (3S)-3-Hydroxyadipyl-CoA (R06942, EC 4.2.1.17). Catalysed by 3-hydroxyacyl-CoA dehydrogenase / enoyl-CoA hydratase / 3-hydroxybutyryl-CoA epimerase: S2554; 3-hydroxyacyl-CoA dehydrogenase / enoyl-CoA hydratase / 3-hydroxybutyryl-CoA epimerase / enoyl-CoA isomerase: fadB (S3830).
  (3S)-3-Hydroxyadipyl-CoA => 3-Oxoadipyl-CoA. (3S)-3-Hydroxyadipyl-CoA + NAD+ <=> 3-Oxoadipyl-CoA + NADH + H+ (R06941, EC 1.1.1.35). Catalysed by 3-hydroxyacyl-CoA dehydrogenase / enoyl-CoA hydratase / 3-hydroxybutyryl-CoA epimerase: S2554; 3-hydroxyacyl-CoA dehydrogenase / enoyl-CoA hydratase / 3-hydroxybutyryl-CoA epimerase / enoyl-CoA isomerase: fadB.
